# Cardiolipin Biosynthesis CL(16:1(9Z)/19:0cycw7/16:1(9Z)/14:0) (SMP0670004)

Organism: Escherichia coli (strain UTI89 / UPEC)
Category: Metabolite Pathway / Metabolic
Propagated by homology from SMP0633294

## Summary
Phospholipids are membrane components in E. coli. The major phospholipids of E. coli are phosphatidylethanolamine, phosphatidylglycerol, and cardiolipin. All phospholipids contain sn-glycerol-3-phosphate esterified with fatty acids at the sn-1 and sn-2 positions. The reaction starts from a glycerone phosphate (dihydroxyacetone phosphate) produced in glycolysis. The glycerone phosphate is transformed into an sn-glycerol 3-phosphate (glycerol 3 phosphate) by NADPH-driven glycerol-3-phosphate dehydrogenase. sn-Glycerol 3-phosphate is transformed to a 1-acyl-sn-glycerol 3-phosphate (lysophosphatidic acid). This can be achieved by an sn-glycerol-3-phosphate acyltransferase that interacts either with a long-chain acyl-CoA or with an acyl-[acp]. The 1-acyl-sn-glycerol 3-phosphate is transformed into a 1,2-diacyl-sn-glycerol 3-phosphate (phosphatidic acid) through a 1-acylglycerol-3-phosphate O-acyltransferase. This compound is then converted into a CPD-diacylglycerol through a CTP phosphatidate cytididyltransferase. CPD-diacylglycerol can be transformed either into an L-1-phosphatidylserine or an L-1-phosphatidylglycerol-phosphate through a phosphatidylserine synthase or a phosphatidylglycerophosphate synthase, respectively. The L-1-phosphatidylserine transforms into L-1-phosphatidylethanolamine through a phosphatidylserine decarboxylase. On the other hand, L-1-phosphatidylglycerol-phosphate gets transformed into an L-1-phosphatidyl-glycerol through a phosphatidylglycerophosphatase. These 2 products combine to produce a cardiolipin and an ethanolamine. The L-1 phosphatidyl-glycerol can also interact with cardiolipin synthase resulting in a glycerol and a cardiolipin.

## References
PMID 16585510